Taurine and hypotaurine metabolism - Salmonella enterica subsp. enterica serovar Typhimurium UK-1
KEGG pathway sej00430
Organism: Salmonella enterica subsp. enterica serovar Typhimurium UK-1 (Prokaryotes > Bacteria > Enterobacteria > Salmonella)
Projected from a reference pathway through KEGG orthologs, so not all of it need apply to this organism.
Class: Metabolism > Metabolism of other amino acids

## Phosphate acetyltransferase-acetate kinase pathway, acetyl-CoA => acetate (module M00579, complete in this genome)
Step 1: Acetyl-CoA <=> Acetyl phosphate. Acetyl-CoA + Orthophosphate <=> CoA + Acetyl phosphate (R00230, EC 2.3.1.8). Catalysed by phosphate acetyltransferase: pta (STMUK_2368).
Step 2: Acetyl phosphate <=> Acetate. ATP + Acetate <=> ADP + Acetyl phosphate (R00315, EC 2.7.2.1). Catalysed by acetate kinase: ackA (STMUK_2367).

## Further reactions
Taurine => 5-L-Glutamyl-taurine. (5-L-Glutamyl)-peptide + Taurine <=> Peptide + 5-L-Glutamyl-taurine (R01687, EC 2.3.2.2). Catalysed by gamma-glutamyltranspeptidase / glutathione hydrolase: ggt (STMUK_3536).

## Modules complete in this genome
Phosphate acetyltransferase-acetate kinase pathway, acetyl-CoA => acetate (M00579)
